One subsystem of EMBL GEMs Anaerostipes caccae DSM 14662, a genome-scale metabolic model of Anaerostipes caccae DSM 14662: 9 reactions and 15 genes.
The model file names no subsystems; reactions are grouped by the subsystem or pathway that their identifiers have in BiGG, VMH, KEGG or MetaCyc, so a group may be only a fragment of its pathway.

reaction | equation | compartment | EC | gene rule | PMID
D-serine dehydrogenase | NADP+ + D-Serine ⇌ 2-Aminomalonate semialdehyde + H+ + NADPH | cytosol | - | LCQ53_RS13670 [WP_006567364_1] | -
L-serine dehydrogenase | NADP+ + L-Serine ⇌ 2-Aminomalonate semialdehyde + H+ + NADPH | cytosol | 1.1.1.276 | LCQ53_RS13670 [WP_006567364_1] | -
Glycerate kinase | ATP + (R)-Glycerate → D-Glycerate 2-phosphate + ADP + H+ | cytosol | 2.7.1.31 | WP_006568627.1 | -
Phosphoglycerate dehydrogenase | 3-Phospho-D-glycerate + NAD+ → 3-Phosphohydroxypyruvate + H+ + NADH | cytosol | 1.1.1.95 | LCQ53_RS16555 [WP_006566722_1] or WP_006567655.1 or WP_006567699.1 or WP_006567915.1 or LCQ53_RS13050 [WP_006568885_1] or WP_050754269.1 | -
Phosphoserine transaminase | 3-Phosphohydroxypyruvate + L-Glutamate → 2-Oxoglutarate + O-Phospho-L-serine | cytosol | 2.6.1.52 | WP_006568767.1 or serC [WP_022260775_1] | -
Phosphoserine phosphatase (L-serine) | H2O + O-Phospho-L-serine → Phosphate + L-Serine | cytosol | 3.1.3.3 | LCQ53_RS13975 [WP_006567296_1] | -
Glycine hydroxymethyltransferase, reversible | L-Serine + 5,6,7,8-Tetrahydrofolate ⇌ Glycine + H2O + 5,10-Methylenetetrahydrofolate | cytosol | 2.1.2.1 | glyA [WP_006566841_1] | -
L-serine deaminase | L-Serine → Ammonium + Pyruvate | cytosol | 4.3.1.19 | sdaAA [WP_006567444_1] and sdaAB [WP_006567445_1] | -
L-threonine dehydrogenase | NAD+ + L-Threonine → L-2-Amino-3-oxobutanoate + H+ + NADH | cytosol | 1.1.1.103 | WP_039946774.1 | -

Genes: LCQ53_RS13670, glyA, WP_006568627.1, LCQ53_RS16555, WP_006567655.1, WP_006567699.1, WP_006567915.1, LCQ53_RS13050, WP_050754269.1, WP_006568767.1, serC, LCQ53_RS13975, sdaAA, sdaAB, WP_039946774.1

Subsystem: Glycine and Serine Metabolism